Amino Acid Metabolism in an organism or community that the file does not name
Subsystem of SRR9219852.asm1 (Gibbons-Lab/2021_microbiome_course_data), a genome-scale metabolic model of an organism or community that the file does not name. It holds 44 reactions and 20 genes.
The model file names no subsystems; reactions are grouped by the subsystem or pathway that their identifiers have in BiGG, VMH, KEGG or MetaCyc, so a group may be only a fragment of its pathway.

- 2 methylbutyraldehyde + H2O + NAD+ ⇌ 2 methyl butanoic acid + 2 H+ + NADH in the cytosol. 2 methylbutanal dehydrogenase acid forming, no gene assigned.
- (S)-2-Acetolactate + Thiamine diphosphate ⇌ Hydroxy ethyl Thiamin diphosphate + Pyruvate in the cytosol. Acetolactate synthase (EC 2.2.1.6), encoded by k141_33_29.
- O-Acetyl-L-serine + Reduced thioredoxin + Thiosulfate → Acetate + L-Cysteine + Sulfite + Oxidized thioredoxin + H+ in the cytosol. O3-Acetyl-L-serine acetate-lyase (adding hydrogen sulfide), encoded by k141_92_140.
- 2-Oxoglutarate + L-Cysteine → L-Glutamate + Mercaptopyruvate in the cytosol. Aspartate transaminase, encoded by k141_92_40.
- Ala L glu L + H2O ⇌ L-Alanine + L-Glutamate in the cytosol. Aminopeptidase, encoded by k141_92_121.
- L-Alanine + H2O + NAD+ → H+ + NADH + Ammonium + Pyruvate in the cytosol. L-alanine dehydrogenase (EC 1.4.1.1), encoded by k141_47_367.
- Ala-Gln + H2O ⇌ L-Alanine + L-Glutamine in the cytosol. Aminopeptidase, encoded by k141_92_121.
- Ala L asp L + H2O ⇌ L-Alanine + L-Aspartate in the cytosol. Aminopeptidase, encoded by k141_92_121.
- H2O + H+ + Met L ala L C8H16N2O3S ⇌ L-Alanine + L-Methionine in the cytosol. Aminopeptidase, encoded by k141_92_121.
- Ala-L-Thr-L + H2O ⇌ L-Alanine + L-Threonine in the cytosol. Aminopeptidase, encoded by k141_92_121.
- L-alanylglycine + H2O ⇌ L-Alanine + Glycine in the cytosol. Aminopeptidase, encoded by k141_92_121.
- Ala-Leu + H2O ⇌ L-Alanine + L-Leucine in the cytosol. Aminopeptidase, encoded by k141_92_121.
- Ala-His + H2O ⇌ L-Alanine + L-Histidine in the cytosol. Aminopeptidase, encoded by k141_92_121.
- Gly-Leu + H2O ⇌ Glycine + L-Leucine + H+ in the cytosol. Gly-Leu aminopeptidase, encoded by k141_92_121.
- Gly asn L + H2O ⇌ L-Asparagine + Glycine in the cytosol. Aminopeptidase, encoded by k141_92_121.
- Gly asp L + H2O ⇌ L-Aspartate + Glycine in the cytosol. Aminopeptidase, encoded by k141_92_121.
- Gly-Gln + H2O ⇌ L-Glutamine + Glycine in the cytosol. Aminopeptidase, encoded by k141_92_121.
- 2 ATP + L-Glutamine + H2O + Bicarbonate → 2 ADP + Carbamoyl phosphate + L-Glutamate + 2 H+ + Phosphate in the cytosol. Carbamoyl-phosphate synthase (glutamine-hydrolysing), encoded by k141_82_208 and k141_82_209.
- Carbamoyl phosphate + Ornithine ⇌ L-Citrulline + H+ + Phosphate in the cytosol. Ornithine carbamoyltransferase, encoded by k141_82_21.
- Gly glu L + H2O ⇌ L-Glutamate + Glycine in the cytosol. Aminopeptidase, encoded by k141_92_121.
- Gly-Met + H2O ⇌ Glycine + L-Methionine in the cytosol. Aminopeptidase, encoded by k141_92_121.
- Gly-Cys + H2O ⇌ L-Cysteine + Glycine + H+ in the cytosol. Gly-Cys aminopeptidase, encoded by k141_92_121.
- Gly-Phe + H2O ⇌ Glycine + L-Phenylalanine + H+ in the cytosol. Gly-Phe aminopeptidase, encoded by k141_92_121.
- Gly-Tyr + H2O ⇌ Glycine + L-Tyrosine + H+ in the cytosol. Gly-Try aminopeptidase, encoded by k141_92_121.
- O-Phospho-L-serine + L-Threonine → L-Serine + L-Threonine O-3-phosphate in the cytosol. Threonine phosphotransferase, encoded by k141_18_140.
- Gly pro L C7H12N2O3 + H2O → Glycine + H+ + L-Proline in the cytosol. Aminopeptidase, encoded by k141_92_121.
- NADP+ + L-Proline → 1-Pyrroline-5-carboxylate + 2 H+ + NADPH in the cytosol. Proline oxidase (L-proline, NADP) (EC 1.5.1.2), encoded by k141_23_10.
- H2O + Proline-histidine-glutamine tripeptide → L-Glutamate + L-Histidine + L-Proline in the cytosol. Aminopeptidase, encoded by k141_92_121.
- H2O + Lysine-glutamine-glycine tripeptide → L-Glutamate + Glycine + L-Lysine in the cytosol. Aminopeptidase, encoded by k141_92_121.
- Glycine-glycine-glutamine tripeptide + H2O → L-Glutamine + 2 Glycine in the cytosol. Aminopeptidase, encoded by k141_92_121.
- H2O + Serine-glutamine-glycine tripeptide → L-Glutamate + Glycine + L-Serine in the cytosol. Aminopeptidase, encoded by k141_92_121.
- 4-Phospho-L-aspartate + NADPH + H+ ⇌ L-Aspartate 4-semialdehyde + NADP+ + Phosphate in the cytosol. Aspartate-semialdehyde dehydrogenase, encoded by k141_92_69.
- O-Acetyl-L-serine + L-Homocysteine → Acetate + L-Cystathionine + H+ in the cytosol. Cystathionine gamma-lyase, encoded by k141_0_72.
- 2-Dehydro-3-deoxy-D-arabino-heptonate 7-phosphate → 3-Dehydroquinate + Phosphate in the cytosol. 3-dehydroquinate synthase, encoded by k141_18_150.
- Acetyl-CoA + 2-Oxoglutarate + H2O + 2 H+ → CoA + 2 Hydroxybutane 1 2 4 tricarboxylate C7H7O7 in the cytosol. Homocitrate synthase, encoded by k141_82_250.
- L-Histidinol + NAD+ → H+ + L-Histidinal + NADH in the cytosol. L-Histidinol NAD oxidoreductase, encoded by k141_103_225.
- H2O + L-Histidinal + NAD+ → 2 H+ + L-Histidine + NADH in the cytosol. L-Histidinal NAD oxidoreductase, encoded by k141_103_225.
- S-Adenosyl-L-homocysteine + H+ + 5 Methyltetrahydropteroyltri L glutamate C25H36N8O12 ⇌ S-Adenosyl-L-methionine + Tetrahydropteroyltri L glutamate C24H34N8O12 in the cytosol. 5-methyltetrahydropteroyltriglutamate methyltransferase, encoded by k141_13_20.
- H2O + 1-(5-Phosphoribosyl)-ATP → Diphosphate + 1-(5-Phosphoribosyl)-AMP + H+ in the cytosol. Phosphoribosyl-ATP pyrophosphatase, encoded by k141_103_219.
- Phosphoenolpyruvate + Shikimate 5-phosphate ⇌ 5-O-(1-Carboxyvinyl)-3-phosphoshikimate + Phosphate in the cytosol. 3-phosphoshikimate 1-carboxyvinyltransferase, encoded by k141_83_41.
- 2-Methylbutanoyl-CoA + Phosphate → 2 methylbutanoyl p + CoA in the cytosol. 2 oxobutanoyl coa phosphotransacetylation, encoded by k141_92_47.
- 2 methylbutanoyl p + ADP → 2 methyl butanoic acid + ATP in the cytosol. 2 methylbutanoyl p acyl kinase, encoded by k141_92_46.
- L-Glutamate 5-semialdehyde + H2O + NAD+ → L-Glutamate + 2 H+ + NADH in the cytosol. PUTA3 (EC 1.2.1.88, 1.5.1.12), encoded by k141_23_10.
- L-Homoserine + O-Phospho-L-serine → O-Phospho-L-homoserine + L-Serine in the cytosol. Phosphoserine:homoserine phosphotransferase, encoded by k141_18_140.

Genes: k141_92_46, k141_33_29, k141_92_140, k141_47_367, k141_92_121, k141_92_69, k141_92_40, k141_82_208, k141_82_209, k141_0_72, k141_18_150, k141_82_250, k141_103_225, k141_13_20, k141_82_21, k141_103_219, k141_23_10, k141_83_41, k141_92_47, k141_18_140